Bifidobacterium_SEED_model (itsamit/BovineGut): Steroid biosynthesis
Organism: an organism or community that the file does not name
6 reactions and 1 gene.
The model file names no subsystems; reactions are grouped by the subsystem or pathway that their identifiers have in BiGG, VMH, KEGG or MetaCyc, so a group may be only a fragment of its pathway.

- S-Adenosyl-L-methionine + Cycloartenol ⇌ S-Adenosyl-homocysteine + H+ + 24-Methylenecycloartanol in the cytosol_0. rxn07312 (EC 2.1.1.41), encoded by fig|6666666.1104739.peg.877.
- S-Adenosyl-L-methionine + Zymosterol ⇌ S-Adenosyl-homocysteine + H+ + Fecosterol in the cytosol_0. S-Adenosyl-L-methionine:zymosterol C-methyltransferase (EC 2.1.1.41), encoded by fig|6666666.1104739.peg.877.
- Lanosterol ⇌ Squalene 2,3-oxide in the cytosol_0. (S)-2,3-Epoxysqualene mutase (cyclizing, lanosterol-forming) (EC 5.4.99.7), encoded by unknown gene.
- 2 Farnesyldiphosphate → Presqualene diphosphate + PPi + H+ in the cytosol_0. Farnesyl-diphosphate:farnesyl-diphosphate farnesyltransferase (EC 2.5.1.-, 2.5.1.103, 2.5.1.21), no gene assigned.
- NADPH + Presqualene diphosphate → NADP + PPi + Supraene in the cytosol_0. presqualene-diphosphate diphosphate-lyase (reducing, squalene-forming) (EC 1.3.1.96, 2.5.1.21), no gene assigned.
- Reduced flavoprotein + O2 + H+ + Supraene → Oxidized flavoprotein + H2O + Squalene 2,3-oxide in the cytosol_0. squalene,NADPH:oxygen oxidoreductase (2,3-epoxidizing) (EC 1.14.13.132, 1.14.99.7), no gene assigned.